Organism: Homo sapiens

Associated metabolites:
TG(20:5(5Z,8Z,11Z,14Z,17Z)/18:3(9Z,12Z,15Z)/22:6(4Z,7Z,10Z,13Z,16Z,19Z)); TG(22:5(7Z,10Z,13Z,16Z,19Z)/16:0/22:5(7Z,10Z,13Z,16Z,19Z)); TG(22:5(7Z,10Z,13Z,16Z,19Z)/16:0/22:6(4Z,7Z,10Z,13Z,16Z,19Z)); TG(22:5(7Z,10Z,13Z,16Z,19Z)/18:1(9Z)/22:5(7Z,10Z,13Z,16Z,19Z)); TG(22:5(7Z,10Z,13Z,16Z,19Z)/18:1(9Z)/22:6(4Z,7Z,10Z,13Z,16Z,19Z)); TG(22:5(7Z,10Z,13Z,16Z,19Z)/18:2(9Z,12Z)/22:5(7Z,10Z,13Z,16Z,19Z)); TG(22:5(7Z,10Z,13Z,16Z,19Z)/18:2(9Z,12Z)/22:6(4Z,7Z,10Z,13Z,16Z,19Z)); TG(22:5(7Z,10Z,13Z,16Z,19Z)/18:3(9Z,12Z,15Z)/22:5(7Z,10Z,13Z,16Z,19Z)); TG(22:5(7Z,10Z,13Z,16Z,19Z)/18:3(9Z,12Z,15Z)/22:6(4Z,7Z,10Z,13Z,16Z,19Z)); TG(22:5(7Z,10Z,13Z,16Z,19Z)/20:4(5Z,8Z,11Z,14Z)/22:5(7Z,10Z,13Z,16Z,19Z)); TG(22:5(7Z,10Z,13Z,16Z,19Z)/20:4(5Z,8Z,11Z,14Z)/22:6(4Z,7Z,10Z,13Z,16Z,19Z)); TG(22:5(7Z,10Z,13Z,16Z,19Z)/20:5(5Z,8Z,11Z,14Z,17Z)/22:5(7Z,10Z,13Z,16Z,19Z)); TG(22:5(7Z,10Z,13Z,16Z,19Z)/20:5(5Z,8Z,11Z,14Z,17Z)/22:6(4Z,7Z,10Z,13Z,16Z,19Z)); TG(22:5(7Z,10Z,13Z,16Z,19Z)/22:5(7Z,10Z,13Z,16Z,19Z)/22:6(4Z,7Z,10Z,13Z,16Z,19Z)); TG(22:6(4Z,7Z,10Z,13Z,16Z,19Z)/16:1(9Z)/22:6(4Z,7Z,10Z,13Z,16Z,19Z)); TG(22:6(4Z,7Z,10Z,13Z,16Z,19Z)/18:0/22:6(4Z,7Z,10Z,13Z,16Z,19Z)); TG(22:6(4Z,7Z,10Z,13Z,16Z,19Z)/18:2(9Z,12Z)/22:6(4Z,7Z,10Z,13Z,16Z,19Z)); TG(22:6(4Z,7Z,10Z,13Z,16Z,19Z)/18:3(9Z,12Z,15Z)/22:6(4Z,7Z,10Z,13Z,16Z,19Z)); TG(22:6(4Z,7Z,10Z,13Z,16Z,19Z)/20:4(5Z,8Z,11Z,14Z)/22:6(4Z,7Z,10Z,13Z,16Z,19Z)); TG(22:6(4Z,7Z,10Z,13Z,16Z,19Z)/20:5(5Z,8Z,11Z,14Z,17Z)/22:6(4Z,7Z,10Z,13Z,16Z,19Z)); TG(22:6(4Z,7Z,10Z,13Z,16Z,19Z)/22:5(7Z,10Z,13Z,16Z,19Z)/22:6(4Z,7Z,10Z,13Z,16Z,19Z)); TG(22:6(4Z,7Z,10Z,13Z,16Z,19Z)/22:6(4Z,7Z,10Z,13Z,16Z,19Z)/22:6(4Z,7Z,10Z,13Z,16Z,19Z)); TG(8:0/8:0/8:0); TG(12:0/12:0/12:0); TG(15:0/16:0/20:2(11Z,14Z)); TG(15:0/16:0/20:3(8Z,11Z,14Z)); TG(15:0/16:0/20:4(5Z,8Z,11Z,14Z)); TG(15:0/18:0/18:2(9Z,12Z)); TG(15:0/18:0/18:3(9Z,12Z,15Z)); TG(15:0/18:1(9Z)/16:0); TG(15:0/18:1(9Z)/16:1(9Z)); TG(15:0/18:1(9Z)/18:1(9Z)); TG(15:0/18:1(9Z)/18:2(9Z,12Z)); TG(15:0/18:1(9Z)/18:3(9Z,12Z,15Z)); TG(15:0/18:2(9Z,12Z)/16:0); TG(15:0/18:2(9Z,12Z)/18:2(9Z,12Z)); TG(15:0/20:0/14:1(9Z)); TG(15:0/20:1(11Z)/14:0); PC(18:1(9Z)e/2:0); Tridecanoic acid; Myristic acid; Palmitic acid; Heptadecanoyl CoA; Stearic acid; Arachidonic acid; Arachidic acid; LysoPC(P-18:0/0:0); LysoPC(O-18:0/0:0); LysoPC(17:0/0:0); Heptadecanoic acid; Pentadecanoic acid; TG(14:0/14:0/14:0); TG(14:0/14:0/15:0); TG(14:0/14:0/16:0); TG(14:0/14:0/18:0); TG(14:0/14:0/20:0); TG(14:0/14:0/22:0); TG(14:0/14:0/24:0); TG(14:0/14:0/14:1(9Z)); TG(14:0/14:0/16:1(9Z)); TG(14:0/14:0/18:1(11Z)); TG(14:0/14:0/18:1(9Z)); TG(14:0/14:0/20:1(11Z)); TG(14:0/14:0/20:3(5Z,8Z,11Z)); TG(14:0/14:0/22:1(13Z)); TG(14:0/14:0/24:1(15Z)); TG(14:0/14:0/18:2(9Z,12Z)); TG(14:0/14:0/18:3(6Z,9Z,12Z)); TG(14:0/14:0/20:2n6); TG(14:0/14:0/20:3n6); TG(14:0/14:0/20:4(5Z,8Z,11Z,14Z)); TG(14:0/14:0/22:2(13Z,16Z)); TG(14:0/14:0/22:4(7Z,10Z,13Z,16Z)); TG(14:0/14:0/22:5(4Z,7Z,10Z,13Z,16Z)); TG(14:0/14:0/18:3(9Z,12Z,15Z)); TG(14:0/14:0/18:4(6Z,9Z,12Z,15Z)); TG(14:0/14:0/20:4(8Z,11Z,14Z,17Z)); TG(14:0/14:0/20:5(5Z,8Z,11Z,14Z,17Z)); TG(14:0/14:0/22:5(7Z,10Z,13Z,16Z,19Z)); TG(14:0/14:0/22:6(4Z,7Z,10Z,13Z,16Z,19Z)); TG(14:0/14:0/O-18:0); TG(14:0/15:0/14:0); TG(14:0/15:0/15:0); TG(14:0/15:0/16:0); TG(14:0/15:0/18:0); TG(14:0/15:0/20:0); TG(14:0/15:0/22:0); TG(14:0/15:0/24:0); TG(14:0/15:0/14:1(9Z)); TG(14:0/15:0/16:1(9Z)); TG(14:0/15:0/18:1(11Z)); TG(14:0/15:0/18:1(9Z)); TG(14:0/15:0/20:1(11Z)); TG(14:0/15:0/20:3(5Z,8Z,11Z)); TG(14:0/15:0/22:1(13Z)); TG(14:0/15:0/24:1(15Z)); TG(14:0/15:0/18:2(9Z,12Z)); TG(14:0/15:0/18:3(6Z,9Z,12Z)); TG(14:0/15:0/20:2n6); TG(14:0/15:0/20:3n6); TG(14:0/15:0/20:4(5Z,8Z,11Z,14Z)); TG(14:0/15:0/22:2(13Z,16Z)); TG(14:0/15:0/22:4(7Z,10Z,13Z,16Z)); TG(14:0/15:0/22:5(4Z,7Z,10Z,13Z,16Z)); TG(14:0/15:0/18:3(9Z,12Z,15Z)); TG(14:0/15:0/18:4(6Z,9Z,12Z,15Z)); TG(14:0/15:0/20:4(8Z,11Z,14Z,17Z)); TG(14:0/15:0/20:5(5Z,8Z,11Z,14Z,17Z)); TG(14:0/15:0/22:5(7Z,10Z,13Z,16Z,19Z)); TG(14:0/15:0/22:6(4Z,7Z,10Z,13Z,16Z,19Z)); TG(14:0/15:0/O-18:0); TG(14:0/16:0/14:0); TG(14:0/16:0/15:0); TG(14:0/16:0/16:0); TG(14:0/16:0/18:0); TG(14:0/16:0/20:0); TG(14:0/16:0/22:0); TG(14:0/16:0/24:0); TG(14:0/16:0/14:1(9Z)); TG(14:0/16:0/16:1(9Z)); TG(14:0/16:0/18:1(11Z)); TG(14:0/16:0/18:1(9Z)); TG(14:0/16:0/20:1(11Z)); TG(14:0/16:0/20:3(5Z,8Z,11Z)); TG(14:0/16:0/22:1(13Z)); TG(14:0/16:0/24:1(15Z)); TG(14:0/16:0/18:2(9Z,12Z)); TG(14:0/16:0/18:3(6Z,9Z,12Z)); TG(14:0/16:0/20:2n6); TG(14:0/16:0/20:3n6); TG(14:0/16:0/20:4(5Z,8Z,11Z,14Z)); TG(14:0/16:0/22:2(13Z,16Z)); TG(14:0/16:0/22:4(7Z,10Z,13Z,16Z)); TG(14:0/16:0/22:5(4Z,7Z,10Z,13Z,16Z)); TG(14:0/16:0/18:3(9Z,12Z,15Z)); TG(14:0/16:0/18:4(6Z,9Z,12Z,15Z)); TG(14:0/16:0/20:4(8Z,11Z,14Z,17Z)); TG(14:0/16:0/20:5(5Z,8Z,11Z,14Z,17Z)); TG(14:0/16:0/22:5(7Z,10Z,13Z,16Z,19Z)); TG(14:0/16:0/22:6(4Z,7Z,10Z,13Z,16Z,19Z)); TG(14:0/16:0/O-18:0); TG(14:0/18:0/14:0); TG(14:0/18:0/15:0); TG(14:0/18:0/16:0); TG(14:0/18:0/18:0); TG(14:0/18:0/20:0); TG(14:0/18:0/22:0); TG(14:0/18:0/24:0); TG(14:0/18:0/14:1(9Z)); TG(14:0/18:0/16:1(9Z)); TG(14:0/18:0/18:1(11Z)); TG(14:0/18:0/18:1(9Z)); TG(14:0/18:0/20:1(11Z)); TG(14:0/18:0/20:3(5Z,8Z,11Z)); TG(14:0/18:0/22:1(13Z)); TG(14:0/18:0/24:1(15Z)); TG(14:0/18:0/18:2(9Z,12Z)); TG(14:0/18:0/18:3(6Z,9Z,12Z)); TG(14:0/18:0/20:2n6); TG(14:0/18:0/20:3n6); TG(14:0/18:0/20:4(5Z,8Z,11Z,14Z)); TG(14:0/18:0/22:2(13Z,16Z)); TG(14:0/18:0/22:4(7Z,10Z,13Z,16Z)); TG(14:0/18:0/22:5(4Z,7Z,10Z,13Z,16Z)); TG(14:0/18:0/18:3(9Z,12Z,15Z)); TG(14:0/18:0/18:4(6Z,9Z,12Z,15Z)); TG(14:0/18:0/20:4(8Z,11Z,14Z,17Z)); TG(14:0/18:0/20:5(5Z,8Z,11Z,14Z,17Z)); TG(14:0/18:0/22:5(7Z,10Z,13Z,16Z,19Z)); TG(14:0/18:0/22:6(4Z,7Z,10Z,13Z,16Z,19Z)); TG(14:0/18:0/O-18:0); TG(14:0/20:0/14:0); TG(14:0/20:0/15:0); TG(14:0/20:0/16:0); TG(14:0/20:0/18:0); TG(14:0/20:0/20:0); TG(14:0/20:0/22:0); TG(14:0/20:0/24:0); TG(14:0/20:0/14:1(9Z)); TG(14:0/20:0/16:1(9Z)); TG(14:0/20:0/18:1(11Z)); TG(14:0/20:0/18:1(9Z)); TG(14:0/20:0/20:1(11Z)); TG(14:0/20:0/20:3(5Z,8Z,11Z)); TG(14:0/20:0/22:1(13Z)); TG(14:0/20:0/24:1(15Z)); TG(14:0/20:0/18:2(9Z,12Z)); TG(14:0/20:0/18:3(6Z,9Z,12Z)); TG(14:0/20:0/20:2n6); TG(14:0/20:0/20:3n6); TG(14:0/20:0/20:4(5Z,8Z,11Z,14Z)); TG(14:0/20:0/22:2(13Z,16Z)); TG(14:0/20:0/22:4(7Z,10Z,13Z,16Z)); TG(14:0/20:0/22:5(4Z,7Z,10Z,13Z,16Z)); TG(14:0/20:0/18:3(9Z,12Z,15Z)); TG(14:0/20:0/18:4(6Z,9Z,12Z,15Z)); TG(14:0/20:0/20:4(8Z,11Z,14Z,17Z)); TG(14:0/20:0/20:5(5Z,8Z,11Z,14Z,17Z)); TG(14:0/20:0/22:5(7Z,10Z,13Z,16Z,19Z)); TG(14:0/20:0/22:6(4Z,7Z,10Z,13Z,16Z,19Z)); TG(14:0/20:0/O-18:0); TG(14:0/22:0/14:0); TG(14:0/22:0/15:0); TG(14:0/22:0/16:0); TG(14:0/22:0/18:0); TG(14:0/22:0/20:0); TG(14:0/22:0/22:0); TG(14:0/22:0/24:0); TG(14:0/22:0/14:1(9Z)); TG(14:0/22:0/16:1(9Z)); TG(14:0/22:0/18:1(11Z)); TG(14:0/22:0/18:1(9Z)); TG(14:0/22:0/20:1(11Z)); TG(14:0/22:0/20:3(5Z,8Z,11Z)); TG(14:0/22:0/22:1(13Z)); TG(14:0/22:0/24:1(15Z)); TG(14:0/22:0/18:2(9Z,12Z)); TG(14:0/22:0/18:3(6Z,9Z,12Z)); TG(14:0/22:0/20:2n6); TG(14:0/22:0/20:3n6); TG(14:0/22:0/20:4(5Z,8Z,11Z,14Z)); TG(14:0/22:0/22:2(13Z,16Z)); TG(14:0/22:0/22:4(7Z,10Z,13Z,16Z)); TG(14:0/22:0/22:5(4Z,7Z,10Z,13Z,16Z)); TG(14:0/22:0/18:3(9Z,12Z,15Z)); TG(14:0/22:0/18:4(6Z,9Z,12Z,15Z)); TG(14:0/22:0/20:4(8Z,11Z,14Z,17Z)); TG(14:0/22:0/20:5(5Z,8Z,11Z,14Z,17Z)); TG(14:0/22:0/22:5(7Z,10Z,13Z,16Z,19Z)); TG(14:0/22:0/22:6(4Z,7Z,10Z,13Z,16Z,19Z)); TG(14:0/22:0/O-18:0); TG(14:0/24:0/14:0); TG(14:0/24:0/15:0); TG(14:0/24:0/16:0); TG(14:0/24:0/18:0); TG(14:0/24:0/20:0); TG(14:0/24:0/22:0); TG(14:0/24:0/24:0); TG(14:0/24:0/14:1(9Z)); TG(14:0/24:0/16:1(9Z)); TG(14:0/24:0/18:1(11Z)); TG(14:0/24:0/18:1(9Z)); TG(14:0/24:0/20:1(11Z)); TG(14:0/24:0/20:3(5Z,8Z,11Z)); TG(14:0/24:0/22:1(13Z)); TG(14:0/24:0/24:1(15Z)); TG(14:0/24:0/18:2(9Z,12Z)); TG(14:0/24:0/18:3(6Z,9Z,12Z)); TG(14:0/24:0/20:2n6); TG(14:0/24:0/20:3n6); TG(14:0/24:0/20:4(5Z,8Z,11Z,14Z)); TG(14:0/24:0/22:2(13Z,16Z)); TG(14:0/24:0/22:4(7Z,10Z,13Z,16Z)); TG(14:0/24:0/22:5(4Z,7Z,10Z,13Z,16Z)); TG(14:0/24:0/18:3(9Z,12Z,15Z)); TG(14:0/24:0/18:4(6Z,9Z,12Z,15Z)); TG(14:0/24:0/20:4(8Z,11Z,14Z,17Z)); TG(14:0/24:0/20:5(5Z,8Z,11Z,14Z,17Z)); TG(14:0/24:0/22:5(7Z,10Z,13Z,16Z,19Z)); TG(14:0/24:0/22:6(4Z,7Z,10Z,13Z,16Z,19Z)); TG(14:0/24:0/O-18:0); TG(14:0/14:1(9Z)/14:0); TG(14:0/14:1(9Z)/15:0); TG(14:0/14:1(9Z)/16:0); TG(14:0/14:1(9Z)/18:0); TG(14:0/14:1(9Z)/20:0); TG(14:0/14:1(9Z)/22:0); TG(14:0/14:1(9Z)/24:0); TG(14:0/14:1(9Z)/14:1(9Z)); TG(14:0/14:1(9Z)/16:1(9Z)); TG(14:0/14:1(9Z)/18:1(11Z)); TG(14:0/14:1(9Z)/18:1(9Z)); TG(14:0/14:1(9Z)/20:1(11Z)); TG(14:0/14:1(9Z)/20:3(5Z,8Z,11Z)); TG(14:0/14:1(9Z)/22:1(13Z)); TG(14:0/14:1(9Z)/24:1(15Z)); TG(14:0/14:1(9Z)/18:2(9Z,12Z)); TG(14:0/14:1(9Z)/18:3(6Z,9Z,12Z)); TG(14:0/14:1(9Z)/20:2n6); TG(14:0/14:1(9Z)/20:3n6); TG(14:0/14:1(9Z)/20:4(5Z,8Z,11Z,14Z)); TG(14:0/14:1(9Z)/22:2(13Z,16Z)); TG(14:0/14:1(9Z)/22:4(7Z,10Z,13Z,16Z)); TG(14:0/14:1(9Z)/22:5(4Z,7Z,10Z,13Z,16Z)); TG(14:0/14:1(9Z)/18:3(9Z,12Z,15Z)); TG(14:0/14:1(9Z)/18:4(6Z,9Z,12Z,15Z)); TG(14:0/14:1(9Z)/20:4(8Z,11Z,14Z,17Z)); TG(14:0/14:1(9Z)/20:5(5Z,8Z,11Z,14Z,17Z)); TG(14:0/14:1(9Z)/22:5(7Z,10Z,13Z,16Z,19Z)); TG(14:0/14:1(9Z)/22:6(4Z,7Z,10Z,13Z,16Z,19Z)); TG(14:0/14:1(9Z)/O-18:0); TG(14:0/16:1(9Z)/14:0); TG(14:0/16:1(9Z)/15:0); TG(14:0/16:1(9Z)/16:0); TG(14:0/16:1(9Z)/18:0); TG(14:0/16:1(9Z)/20:0); TG(14:0/16:1(9Z)/22:0); TG(14:0/16:1(9Z)/24:0); TG(14:0/16:1(9Z)/14:1(9Z)); TG(14:0/16:1(9Z)/16:1(9Z)); TG(14:0/16:1(9Z)/18:1(11Z)); TG(14:0/16:1(9Z)/18:1(9Z)); TG(14:0/16:1(9Z)/20:1(11Z)); TG(14:0/16:1(9Z)/20:3(5Z,8Z,11Z)); TG(14:0/16:1(9Z)/22:1(13Z)); TG(14:0/16:1(9Z)/24:1(15Z)); TG(14:0/16:1(9Z)/18:2(9Z,12Z)); TG(14:0/16:1(9Z)/18:3(6Z,9Z,12Z)); TG(14:0/16:1(9Z)/20:2n6); TG(14:0/16:1(9Z)/20:3n6); TG(14:0/16:1(9Z)/20:4(5Z,8Z,11Z,14Z)); TG(14:0/16:1(9Z)/22:2(13Z,16Z)); TG(14:0/16:1(9Z)/22:4(7Z,10Z,13Z,16Z)); TG(14:0/16:1(9Z)/22:5(4Z,7Z,10Z,13Z,16Z)); TG(14:0/16:1(9Z)/18:3(9Z,12Z,15Z)); TG(14:0/16:1(9Z)/18:4(6Z,9Z,12Z,15Z)); TG(14:0/16:1(9Z)/20:4(8Z,11Z,14Z,17Z)); TG(14:0/16:1(9Z)/20:5(5Z,8Z,11Z,14Z,17Z)); TG(14:0/16:1(9Z)/22:5(7Z,10Z,13Z,16Z,19Z)); TG(14:0/16:1(9Z)/22:6(4Z,7Z,10Z,13Z,16Z,19Z)); TG(14:0/16:1(9Z)/O-18:0); TG(14:0/18:1(11Z)/14:0); TG(14:0/18:1(11Z)/15:0); TG(14:0/18:1(11Z)/16:0); TG(14:0/18:1(11Z)/18:0); TG(14:0/18:1(11Z)/20:0); TG(14:0/18:1(11Z)/22:0); TG(14:0/18:1(11Z)/24:0); TG(14:0/18:1(11Z)/14:1(9Z)); TG(14:0/18:1(11Z)/16:1(9Z)); TG(14:0/18:1(11Z)/18:1(11Z)); TG(14:0/18:1(11Z)/18:1(9Z)); TG(14:0/18:1(11Z)/20:1(11Z)); TG(14:0/18:1(11Z)/20:3(5Z,8Z,11Z)); TG(14:0/18:1(11Z)/22:1(13Z)); TG(14:0/18:1(11Z)/24:1(15Z)); TG(14:0/18:1(11Z)/18:2(9Z,12Z)); TG(14:0/18:1(11Z)/18:3(6Z,9Z,12Z)); TG(14:0/18:1(11Z)/20:2n6); TG(14:0/18:1(11Z)/20:3n6); TG(14:0/18:1(11Z)/20:4(5Z,8Z,11Z,14Z)); TG(14:0/18:1(11Z)/22:2(13Z,16Z)); TG(14:0/18:1(11Z)/22:4(7Z,10Z,13Z,16Z)); TG(14:0/18:1(11Z)/22:5(4Z,7Z,10Z,13Z,16Z)); TG(14:0/18:1(11Z)/18:3(9Z,12Z,15Z)); TG(14:0/18:1(11Z)/18:4(6Z,9Z,12Z,15Z)); TG(14:0/18:1(11Z)/20:4(8Z,11Z,14Z,17Z)); TG(14:0/18:1(11Z)/20:5(5Z,8Z,11Z,14Z,17Z)); TG(14:0/18:1(11Z)/22:5(7Z,10Z,13Z,16Z,19Z)); TG(14:0/18:1(11Z)/22:6(4Z,7Z,10Z,13Z,16Z,19Z)); TG(14:0/18:1(11Z)/O-18:0); TG(14:0/18:1(9Z)/14:0); TG(14:0/18:1(9Z)/15:0); TG(14:0/18:1(9Z)/16:0); TG(14:0/18:1(9Z)/18:0); TG(14:0/18:1(9Z)/20:0); TG(14:0/18:1(9Z)/22:0); TG(14:0/18:1(9Z)/24:0); TG(14:0/18:1(9Z)/14:1(9Z)); TG(14:0/18:1(9Z)/16:1(9Z)); TG(14:0/18:1(9Z)/18:1(11Z)); TG(14:0/18:1(9Z)/18:1(9Z)); TG(14:0/18:1(9Z)/20:1(11Z)); TG(14:0/18:1(9Z)/20:3(5Z,8Z,11Z)); TG(14:0/18:1(9Z)/22:1(13Z)); TG(14:0/18:1(9Z)/24:1(15Z)); TG(14:0/18:1(9Z)/18:2(9Z,12Z)); TG(14:0/18:1(9Z)/18:3(6Z,9Z,12Z)); TG(14:0/18:1(9Z)/20:2n6); TG(14:0/18:1(9Z)/20:3n6); TG(14:0/18:1(9Z)/20:4(5Z,8Z,11Z,14Z)); TG(14:0/18:1(9Z)/22:2(13Z,16Z)); TG(14:0/18:1(9Z)/22:4(7Z,10Z,13Z,16Z)); TG(14:0/18:1(9Z)/22:5(4Z,7Z,10Z,13Z,16Z)); TG(14:0/18:1(9Z)/18:3(9Z,12Z,15Z)); TG(14:0/18:1(9Z)/18:4(6Z,9Z,12Z,15Z)); TG(14:0/18:1(9Z)/20:4(8Z,11Z,14Z,17Z)); TG(14:0/18:1(9Z)/20:5(5Z,8Z,11Z,14Z,17Z)); TG(14:0/18:1(9Z)/22:5(7Z,10Z,13Z,16Z,19Z)); TG(14:0/18:1(9Z)/22:6(4Z,7Z,10Z,13Z,16Z,19Z)); TG(14:0/18:1(9Z)/O-18:0); TG(14:0/20:1(11Z)/14:0); TG(14:0/20:1(11Z)/15:0); TG(14:0/20:1(11Z)/16:0); TG(14:0/20:1(11Z)/18:0); TG(14:0/20:1(11Z)/20:0); TG(14:0/20:1(11Z)/22:0); TG(14:0/20:1(11Z)/24:0); TG(14:0/20:1(11Z)/14:1(9Z)); TG(14:0/20:1(11Z)/16:1(9Z)); TG(14:0/20:1(11Z)/18:1(11Z)); TG(14:0/20:1(11Z)/18:1(9Z)); TG(14:0/20:1(11Z)/20:1(11Z)); TG(14:0/20:1(11Z)/20:3(5Z,8Z,11Z)); TG(14:0/20:1(11Z)/22:1(13Z)); TG(14:0/20:1(11Z)/24:1(15Z)); TG(14:0/20:1(11Z)/18:2(9Z,12Z)); TG(14:0/20:1(11Z)/18:3(6Z,9Z,12Z)); TG(14:0/20:1(11Z)/20:2n6); TG(14:0/20:1(11Z)/20:3n6); TG(14:0/20:1(11Z)/20:4(5Z,8Z,11Z,14Z)); TG(14:0/20:1(11Z)/22:2(13Z,16Z)); TG(14:0/20:1(11Z)/22:4(7Z,10Z,13Z,16Z)); TG(14:0/20:1(11Z)/22:5(4Z,7Z,10Z,13Z,16Z)); TG(14:0/20:1(11Z)/18:3(9Z,12Z,15Z)); TG(14:0/20:1(11Z)/18:4(6Z,9Z,12Z,15Z)); TG(14:0/20:1(11Z)/20:4(8Z,11Z,14Z,17Z)); TG(14:0/20:1(11Z)/20:5(5Z,8Z,11Z,14Z,17Z)); TG(14:0/20:1(11Z)/22:5(7Z,10Z,13Z,16Z,19Z)); TG(14:0/20:1(11Z)/22:6(4Z,7Z,10Z,13Z,16Z,19Z)); TG(14:0/20:1(11Z)/O-18:0); TG(14:0/20:3(5Z,8Z,11Z)/14:0); TG(14:0/20:3(5Z,8Z,11Z)/15:0); TG(14:0/20:3(5Z,8Z,11Z)/16:0); TG(14:0/20:3(5Z,8Z,11Z)/18:0); TG(14:0/20:3(5Z,8Z,11Z)/20:0); TG(14:0/20:3(5Z,8Z,11Z)/22:0); TG(14:0/20:3(5Z,8Z,11Z)/24:0); TG(14:0/20:3(5Z,8Z,11Z)/14:1(9Z)); TG(14:0/20:3(5Z,8Z,11Z)/16:1(9Z)); TG(14:0/20:3(5Z,8Z,11Z)/18:1(11Z)); TG(14:0/20:3(5Z,8Z,11Z)/18:1(9Z)); TG(14:0/20:3(5Z,8Z,11Z)/20:1(11Z)); TG(14:0/20:3(5Z,8Z,11Z)/20:3(5Z,8Z,11Z)); TG(14:0/20:3(5Z,8Z,11Z)/22:1(13Z)); TG(14:0/20:3(5Z,8Z,11Z)/24:1(15Z)); TG(14:0/20:3(5Z,8Z,11Z)/18:2(9Z,12Z)); TG(14:0/20:3(5Z,8Z,11Z)/18:3(6Z,9Z,12Z)); TG(14:0/20:3(5Z,8Z,11Z)/20:2n6); TG(14:0/20:3(5Z,8Z,11Z)/20:3n6); TG(14:0/20:3(5Z,8Z,11Z)/20:4(5Z,8Z,11Z,14Z)); TG(14:0/20:3(5Z,8Z,11Z)/22:2(13Z,16Z)); TG(14:0/20:3(5Z,8Z,11Z)/22:4(7Z,10Z,13Z,16Z)); TG(14:0/20:3(5Z,8Z,11Z)/22:5(4Z,7Z,10Z,13Z,16Z)); TG(14:0/20:3(5Z,8Z,11Z)/18:3(9Z,12Z,15Z)); TG(14:0/20:3(5Z,8Z,11Z)/18:4(6Z,9Z,12Z,15Z)); TG(14:0/20:3(5Z,8Z,11Z)/20:4(8Z,11Z,14Z,17Z)); TG(14:0/20:3(5Z,8Z,11Z)/20:5(5Z,8Z,11Z,14Z,17Z)); TG(14:0/20:3(5Z,8Z,11Z)/22:5(7Z,10Z,13Z,16Z,19Z)); TG(14:0/20:3(5Z,8Z,11Z)/22:6(4Z,7Z,10Z,13Z,16Z,19Z)); TG(14:0/20:3(5Z,8Z,11Z)/O-18:0); TG(14:0/22:1(13Z)/14:0); TG(14:0/22:1(13Z)/15:0); TG(14:0/22:1(13Z)/16:0); TG(14:0/22:1(13Z)/18:0); TG(14:0/22:1(13Z)/20:0); TG(14:0/22:1(13Z)/22:0); TG(14:0/22:1(13Z)/24:0); TG(14:0/22:1(13Z)/14:1(9Z)); TG(14:0/22:1(13Z)/16:1(9Z)); TG(14:0/22:1(13Z)/18:1(11Z)); TG(14:0/22:1(13Z)/18:1(9Z)); TG(14:0/22:1(13Z)/20:1(11Z)); TG(14:0/22:1(13Z)/20:3(5Z,8Z,11Z)); TG(14:0/22:1(13Z)/22:1(13Z)); TG(14:0/22:1(13Z)/24:1(15Z)); TG(14:0/22:1(13Z)/18:2(9Z,12Z)); TG(14:0/22:1(13Z)/18:3(6Z,9Z,12Z)); TG(14:0/22:1(13Z)/20:2n6); TG(14:0/22:1(13Z)/20:3n6); TG(14:0/22:1(13Z)/20:4(5Z,8Z,11Z,14Z)); TG(14:0/22:1(13Z)/22:2(13Z,16Z)); TG(14:0/22:1(13Z)/22:4(7Z,10Z,13Z,16Z)); TG(14:0/22:1(13Z)/22:5(4Z,7Z,10Z,13Z,16Z)); TG(14:0/22:1(13Z)/18:3(9Z,12Z,15Z)); TG(14:0/22:1(13Z)/18:4(6Z,9Z,12Z,15Z)); TG(14:0/22:1(13Z)/20:4(8Z,11Z,14Z,17Z)); TG(14:0/22:1(13Z)/20:5(5Z,8Z,11Z,14Z,17Z)); TG(14:0/22:1(13Z)/22:5(7Z,10Z,13Z,16Z,19Z)); TG(14:0/22:1(13Z)/22:6(4Z,7Z,10Z,13Z,16Z,19Z)); TG(14:0/22:1(13Z)/O-18:0); TG(14:0/24:1(15Z)/14:0); TG(14:0/24:1(15Z)/15:0); TG(14:0/24:1(15Z)/16:0); TG(14:0/24:1(15Z)/18:0); TG(14:0/24:1(15Z)/20:0); TG(14:0/24:1(15Z)/22:0); TG(14:0/24:1(15Z)/24:0); TG(14:0/24:1(15Z)/14:1(9Z)); TG(14:0/24:1(15Z)/16:1(9Z)); TG(14:0/24:1(15Z)/18:1(11Z)); TG(14:0/24:1(15Z)/18:1(9Z)); TG(14:0/24:1(15Z)/20:1(11Z)); TG(14:0/24:1(15Z)/20:3(5Z,8Z,11Z)); TG(14:0/24:1(15Z)/22:1(13Z)); TG(14:0/24:1(15Z)/24:1(15Z)); TG(14:0/24:1(15Z)/18:2(9Z,12Z)); TG(14:0/24:1(15Z)/18:3(6Z,9Z,12Z)); TG(14:0/24:1(15Z)/20:2n6); TG(14:0/24:1(15Z)/20:3n6); TG(14:0/24:1(15Z)/20:4(5Z,8Z,11Z,14Z)); TG(14:0/24:1(15Z)/22:2(13Z,16Z)); TG(14:0/24:1(15Z)/22:4(7Z,10Z,13Z,16Z)); TG(14:0/24:1(15Z)/22:5(4Z,7Z,10Z,13Z,16Z)); TG(14:0/24:1(15Z)/18:3(9Z,12Z,15Z)); TG(14:0/24:1(15Z)/18:4(6Z,9Z,12Z,15Z)); TG(14:0/24:1(15Z)/20:4(8Z,11Z,14Z,17Z)); TG(14:0/24:1(15Z)/20:5(5Z,8Z,11Z,14Z,17Z)); TG(14:0/24:1(15Z)/22:5(7Z,10Z,13Z,16Z,19Z)); TG(14:0/24:1(15Z)/22:6(4Z,7Z,10Z,13Z,16Z,19Z)); TG(14:0/24:1(15Z)/O-18:0); TG(14:0/18:2(9Z,12Z)/14:0); TG(14:0/18:2(9Z,12Z)/15:0); TG(14:0/18:2(9Z,12Z)/16:0); TG(14:0/18:2(9Z,12Z)/18:0); TG(14:0/18:2(9Z,12Z)/20:0); TG(14:0/18:2(9Z,12Z)/22:0); TG(14:0/18:2(9Z,12Z)/24:0); TG(14:0/18:2(9Z,12Z)/14:1(9Z)); TG(14:0/18:2(9Z,12Z)/16:1(9Z)); TG(14:0/18:2(9Z,12Z)/18:1(11Z)); TG(14:0/18:2(9Z,12Z)/18:1(9Z)); TG(14:0/18:2(9Z,12Z)/20:1(11Z)); TG(14:0/18:2(9Z,12Z)/20:3(5Z,8Z,11Z)); TG(14:0/18:2(9Z,12Z)/22:1(13Z)); TG(14:0/18:2(9Z,12Z)/24:1(15Z)); TG(14:0/18:2(9Z,12Z)/18:2(9Z,12Z)); TG(14:0/18:2(9Z,12Z)/18:3(6Z,9Z,12Z)); TG(14:0/18:2(9Z,12Z)/20:2n6); TG(14:0/18:2(9Z,12Z)/20:3n6); TG(14:0/18:2(9Z,12Z)/20:4(5Z,8Z,11Z,14Z)); TG(14:0/18:2(9Z,12Z)/22:2(13Z,16Z)); TG(14:0/18:2(9Z,12Z)/22:4(7Z,10Z,13Z,16Z)); TG(14:0/18:2(9Z,12Z)/22:5(4Z,7Z,10Z,13Z,16Z)); TG(14:0/18:2(9Z,12Z)/18:3(9Z,12Z,15Z)); TG(14:0/18:2(9Z,12Z)/18:4(6Z,9Z,12Z,15Z)); TG(14:0/18:2(9Z,12Z)/20:4(8Z,11Z,14Z,17Z)); TG(14:0/18:2(9Z,12Z)/20:5(5Z,8Z,11Z,14Z,17Z)); TG(14:0/18:2(9Z,12Z)/22:5(7Z,10Z,13Z,16Z,19Z)); TG(14:0/18:2(9Z,12Z)/22:6(4Z,7Z,10Z,13Z,16Z,19Z)); TG(14:0/18:2(9Z,12Z)/O-18:0); TG(14:0/18:3(6Z,9Z,12Z)/14:0); TG(14:0/18:3(6Z,9Z,12Z)/15:0); TG(14:0/18:3(6Z,9Z,12Z)/16:0); TG(14:0/18:3(6Z,9Z,12Z)/18:0); TG(14:0/18:3(6Z,9Z,12Z)/20:0); TG(14:0/18:3(6Z,9Z,12Z)/22:0); TG(14:0/18:3(6Z,9Z,12Z)/24:0); TG(14:0/18:3(6Z,9Z,12Z)/14:1(9Z)); TG(14:0/18:3(6Z,9Z,12Z)/16:1(9Z)); TG(14:0/18:3(6Z,9Z,12Z)/18:1(11Z)); TG(14:0/18:3(6Z,9Z,12Z)/18:1(9Z)); TG(14:0/18:3(6Z,9Z,12Z)/20:1(11Z)); TG(14:0/18:3(6Z,9Z,12Z)/20:3(5Z,8Z,11Z)); TG(14:0/18:3(6Z,9Z,12Z)/22:1(13Z)); TG(14:0/18:3(6Z,9Z,12Z)/24:1(15Z)); TG(14:0/18:3(6Z,9Z,12Z)/18:2(9Z,12Z)); TG(14:0/18:3(6Z,9Z,12Z)/18:3(6Z,9Z,12Z)); TG(14:0/18:3(6Z,9Z,12Z)/20:2n6); TG(14:0/18:3(6Z,9Z,12Z)/20:3n6); TG(14:0/18:3(6Z,9Z,12Z)/20:4(5Z,8Z,11Z,14Z)); TG(14:0/18:3(6Z,9Z,12Z)/22:2(13Z,16Z)); TG(14:0/18:3(6Z,9Z,12Z)/22:4(7Z,10Z,13Z,16Z)); TG(14:0/18:3(6Z,9Z,12Z)/22:5(4Z,7Z,10Z,13Z,16Z)); TG(14:0/18:3(6Z,9Z,12Z)/18:3(9Z,12Z,15Z)); TG(14:0/18:3(6Z,9Z,12Z)/18:4(6Z,9Z,12Z,15Z)); TG(14:0/18:3(6Z,9Z,12Z)/20:4(8Z,11Z,14Z,17Z)); TG(14:0/18:3(6Z,9Z,12Z)/20:5(5Z,8Z,11Z,14Z,17Z)); TG(14:0/18:3(6Z,9Z,12Z)/22:5(7Z,10Z,13Z,16Z,19Z)); TG(14:0/18:3(6Z,9Z,12Z)/22:6(4Z,7Z,10Z,13Z,16Z,19Z)); TG(14:0/18:3(6Z,9Z,12Z)/O-18:0); TG(14:0/20:2n6/14:0); TG(14:0/20:2n6/15:0); TG(14:0/20:2n6/16:0); TG(14:0/20:2n6/18:0); TG(14:0/20:2n6/20:0); TG(14:0/20:2n6/22:0); TG(14:0/20:2n6/24:0); TG(14:0/20:2n6/14:1(9Z)); TG(14:0/20:2n6/16:1(9Z)); TG(14:0/20:2n6/18:1(11Z)); TG(14:0/20:2n6/18:1(9Z)); TG(14:0/20:2n6/20:1(11Z)); TG(14:0/20:2n6/20:3(5Z,8Z,11Z)); TG(14:0/20:2n6/22:1(13Z)); TG(14:0/20:2n6/24:1(15Z)); TG(14:0/20:2n6/18:2(9Z,12Z)); TG(14:0/20:2n6/18:3(6Z,9Z,12Z)); TG(14:0/20:2n6/20:2n6); TG(14:0/20:2n6/20:3n6); TG(14:0/20:2n6/20:4(5Z,8Z,11Z,14Z)); TG(14:0/20:2n6/22:2(13Z,16Z)); TG(14:0/20:2n6/22:4(7Z,10Z,13Z,16Z)); TG(14:0/20:2n6/22:5(4Z,7Z,10Z,13Z,16Z)); TG(14:0/20:2n6/18:3(9Z,12Z,15Z)); TG(14:0/20:2n6/18:4(6Z,9Z,12Z,15Z)); TG(14:0/20:2n6/20:4(8Z,11Z,14Z,17Z)); TG(14:0/20:2n6/20:5(5Z,8Z,11Z,14Z,17Z)); TG(14:0/20:2n6/22:5(7Z,10Z,13Z,16Z,19Z)); TG(14:0/20:2n6/22:6(4Z,7Z,10Z,13Z,16Z,19Z)); TG(14:0/20:2n6/O-18:0); TG(14:0/20:3n6/14:0); TG(14:0/20:3n6/15:0); TG(14:0/20:3n6/16:0); TG(14:0/20:3n6/18:0); TG(14:0/20:3n6/20:0); TG(14:0/20:3n6/22:0); TG(14:0/20:3n6/24:0); TG(14:0/20:3n6/14:1(9Z)); TG(14:0/20:3n6/16:1(9Z)); TG(14:0/20:3n6/18:1(11Z)); TG(14:0/20:3n6/18:1(9Z)); TG(14:0/20:3n6/20:1(11Z)); TG(14:0/20:3n6/20:3(5Z,8Z,11Z)); TG(14:0/20:3n6/22:1(13Z)); TG(14:0/20:3n6/24:1(15Z)); TG(14:0/20:3n6/18:2(9Z,12Z)); TG(14:0/20:3n6/18:3(6Z,9Z,12Z)); TG(14:0/20:3n6/20:2n6); TG(14:0/20:3n6/20:3n6); TG(14:0/20:3n6/20:4(5Z,8Z,11Z,14Z)); TG(14:0/20:3n6/22:2(13Z,16Z)); TG(14:0/20:3n6/22:4(7Z,10Z,13Z,16Z)); TG(14:0/20:3n6/22:5(4Z,7Z,10Z,13Z,16Z)); TG(14:0/20:3n6/18:3(9Z,12Z,15Z)); TG(14:0/20:3n6/18:4(6Z,9Z,12Z,15Z)); TG(14:0/20:3n6/20:4(8Z,11Z,14Z,17Z)); TG(14:0/20:3n6/20:5(5Z,8Z,11Z,14Z,17Z)); TG(14:0/20:3n6/22:5(7Z,10Z,13Z,16Z,19Z)); TG(14:0/20:3n6/22:6(4Z,7Z,10Z,13Z,16Z,19Z)); TG(14:0/20:3n6/O-18:0); TG(14:0/20:4(5Z,8Z,11Z,14Z)/14:0); TG(14:0/20:4(5Z,8Z,11Z,14Z)/15:0); TG(14:0/20:4(5Z,8Z,11Z,14Z)/16:0); TG(14:0/20:4(5Z,8Z,11Z,14Z)/18:0); TG(14:0/20:4(5Z,8Z,11Z,14Z)/20:0); TG(14:0/20:4(5Z,8Z,11Z,14Z)/22:0); TG(14:0/20:4(5Z,8Z,11Z,14Z)/24:0); TG(14:0/20:4(5Z,8Z,11Z,14Z)/14:1(9Z)); TG(14:0/20:4(5Z,8Z,11Z,14Z)/16:1(9Z)); TG(14:0/20:4(5Z,8Z,11Z,14Z)/18:1(11Z)); TG(14:0/20:4(5Z,8Z,11Z,14Z)/18:1(9Z)); TG(14:0/20:4(5Z,8Z,11Z,14Z)/20:1(11Z)); TG(14:0/20:4(5Z,8Z,11Z,14Z)/20:3(5Z,8Z,11Z)); TG(14:0/20:4(5Z,8Z,11Z,14Z)/22:1(13Z)); TG(14:0/20:4(5Z,8Z,11Z,14Z)/24:1(15Z)); TG(14:0/20:4(5Z,8Z,11Z,14Z)/18:2(9Z,12Z)); TG(14:0/20:4(5Z,8Z,11Z,14Z)/18:3(6Z,9Z,12Z)); TG(14:0/20:4(5Z,8Z,11Z,14Z)/20:2n6); TG(14:0/20:4(5Z,8Z,11Z,14Z)/20:3n6); TG(14:0/20:4(5Z,8Z,11Z,14Z)/20:4(5Z,8Z,11Z,14Z)); TG(14:0/20:4(5Z,8Z,11Z,14Z)/22:2(13Z,16Z)); TG(14:0/20:4(5Z,8Z,11Z,14Z)/22:4(7Z,10Z,13Z,16Z)); TG(14:0/20:4(5Z,8Z,11Z,14Z)/22:5(4Z,7Z,10Z,13Z,16Z)); TG(14:0/20:4(5Z,8Z,11Z,14Z)/18:3(9Z,12Z,15Z)); TG(14:0/20:4(5Z,8Z,11Z,14Z)/18:4(6Z,9Z,12Z,15Z)); TG(14:0/20:4(5Z,8Z,11Z,14Z)/20:4(8Z,11Z,14Z,17Z)); TG(14:0/20:4(5Z,8Z,11Z,14Z)/20:5(5Z,8Z,11Z,14Z,17Z)); TG(14:0/20:4(5Z,8Z,11Z,14Z)/22:5(7Z,10Z,13Z,16Z,19Z)); TG(14:0/20:4(5Z,8Z,11Z,14Z)/22:6(4Z,7Z,10Z,13Z,16Z,19Z)); TG(14:0/20:4(5Z,8Z,11Z,14Z)/O-18:0); TG(14:0/22:2(13Z,16Z)/14:0); TG(14:0/22:2(13Z,16Z)/15:0); TG(14:0/22:2(13Z,16Z)/16:0); TG(14:0/22:2(13Z,16Z)/18:0); TG(14:0/22:2(13Z,16Z)/20:0); TG(14:0/22:2(13Z,16Z)/22:0); TG(14:0/22:2(13Z,16Z)/24:0); TG(14:0/22:2(13Z,16Z)/14:1(9Z)); TG(14:0/22:2(13Z,16Z)/16:1(9Z)); TG(14:0/22:2(13Z,16Z)/18:1(11Z)); TG(14:0/22:2(13Z,16Z)/18:1(9Z)); TG(14:0/22:2(13Z,16Z)/20:1(11Z)); TG(14:0/22:2(13Z,16Z)/20:3(5Z,8Z,11Z)); TG(14:0/22:2(13Z,16Z)/22:1(13Z)); TG(14:0/22:2(13Z,16Z)/24:1(15Z)); TG(14:0/22:2(13Z,16Z)/18:2(9Z,12Z)); TG(14:0/22:2(13Z,16Z)/18:3(6Z,9Z,12Z)); TG(14:0/22:2(13Z,16Z)/20:2n6); TG(14:0/22:2(13Z,16Z)/20:3n6); TG(14:0/22:2(13Z,16Z)/20:4(5Z,8Z,11Z,14Z)); TG(14:0/22:2(13Z,16Z)/22:2(13Z,16Z)); TG(14:0/22:2(13Z,16Z)/22:4(7Z,10Z,13Z,16Z)); TG(14:0/22:2(13Z,16Z)/22:5(4Z,7Z,10Z,13Z,16Z)); TG(14:0/22:2(13Z,16Z)/18:3(9Z,12Z,15Z)); TG(14:0/22:2(13Z,16Z)/18:4(6Z,9Z,12Z,15Z)); TG(14:0/22:2(13Z,16Z)/20:4(8Z,11Z,14Z,17Z)); TG(14:0/22:2(13Z,16Z)/20:5(5Z,8Z,11Z,14Z,17Z)); TG(14:0/22:2(13Z,16Z)/22:5(7Z,10Z,13Z,16Z,19Z)); TG(14:0/22:2(13Z,16Z)/22:6(4Z,7Z,10Z,13Z,16Z,19Z))

Protein: Phospholipase B1, membrane-associated (gene PLB1, UniProt Q6P1J6, HMDBP07301, locus 2p23.2); also called Lysophospholipase, PLB/LIP, Phospholipase A2, Phospholipase B, Phospholipase B/lipase, hPLB (part 3 of 36)